One subsystem of 41202.12 (emmamglass/ProbioticsAndWomensHealth), a genome-scale metabolic model of Ewingella americana: 6 reactions and 2 genes.
The model file names no subsystems; reactions are grouped by the subsystem or pathway that their identifiers have in BiGG, VMH, KEGG or MetaCyc, so a group may be only a fragment of its pathway.
Gene identifiers with a prefix, such as adp:NCTC12871_00060, appear to be sequence matches in KEGG and can belong to other species.

reaction | equation | compartment | EC | gene rule | PMID
Glycochenodeoxycholate amidohydrolase | Glycochenodeoxycholate + H2O <=> Glycine + Chenodiol | cytosol | 3.5.1.24 | adp:NCTC12871_00060 | -
Glycocholate amidohydrolase | Glycocholate + H2O <=> Cholate + Glycine | cytosol | 3.5.1.24 | adp:NCTC12871_00060 | -
Taurocholate amidohydrolase | Taurocholate + H2O <=> Taurine + Cholate | cytosol | 3.5.1.24 | adp:NCTC12871_00060 | -
chenodeoxycholoyltaurine amidohydrolase | Taurochenodeoxycholate + H2O <=> Taurine + Chenodiol | cytosol | 3.5.1.24, 3.5.1.74 | adp:NCTC12871_00060 | -
3alpha,7alpha-dihydroxy-5beta-cholestanoyl-CoA 25-epimerase | (25R)-3alpha,7alpha-Dihydroxy-5beta-cholestanoyl-CoA <=> (25S)-3alpha,7alpha-Dihydroxy-5beta-cholestanoyl-CoA | cytosol | 5.1.99.4 | acp:A2cp1_1622 | -
3alpha,7alpha,12alpha-trihydroxy-5beta-cholestan-26-oyl-CoA25-epimerase | (25R)-3alpha,7alpha,12alpha-Trihydroxy-5beta-cholestan-26-oyl-CoA <=> (25S)-3alpha,7alpha,12alpha-Trihydroxy-5beta-cholestan-26-oyl-CoA | cytosol | 5.1.99.4 | acp:A2cp1_1622 | -

Genes: adp:NCTC12871_00060, acp:A2cp1_1622

Subsystem: Primary bile acid biosynthesis